Pathway: Metabolic pathways - Alloalcanivorax xenomutans (part 2 of 8)
KEGG pathway axe01100
Organism: Alloalcanivorax xenomutans (Prokaryotes > Bacteria > other Gammaproteobacteria > Alloalcanivorax)
Projected from a reference pathway through KEGG orthologs, so not all of it need apply to this organism.

[De novo purine biosynthesis, PRPP + glutamine => IMP (module M00048, complete in this genome)]
6) Aminoimidazole ribotide <=> 5-Carboxyamino-1-(5-phospho-D-ribosyl)imidazole. ATP + Aminoimidazole ribotide + HCO3- <=> ADP + Orthophosphate + 5-Carboxyamino-1-(5-phospho-D-ribosyl)imidazole (R07404, EC 6.3.4.18). Catalysed by 5-(carboxyamino)imidazole ribonucleotide synthase: P40_00775.
7) 5-Carboxyamino-1-(5-phospho-D-ribosyl)imidazole <=> 1-(5-Phospho-D-ribosyl)-5-amino-4-imidazolecarboxylate (R07405, EC 5.4.99.18). Catalysed by 5-(carboxyamino)imidazole ribonucleotide mutase: P40_00770.
8) 1-(5-Phospho-D-ribosyl)-5-amino-4-imidazolecarboxylate <=> 1-(5'-Phosphoribosyl)-5-amino-4-(N-succinocarboxamide)-imidazole. ATP + 1-(5-Phospho-D-ribosyl)-5-amino-4-imidazolecarboxylate + L-Aspartate <=> ADP + Orthophosphate + 1-(5'-Phosphoribosyl)-5-amino-4-(N-succinocarboxamide)-imidazole (R04591, EC 6.3.2.6). Catalysed by phosphoribosylaminoimidazole-succinocarboxamide synthase: P40_15005.
9) 1-(5'-Phosphoribosyl)-5-amino-4-(N-succinocarboxamide)-imidazole <=> 1-(5'-Phosphoribosyl)-5-amino-4-imidazolecarboxamide. 1-(5'-Phosphoribosyl)-5-amino-4-(N-succinocarboxamide)-imidazole <=> Fumarate + 1-(5'-Phosphoribosyl)-5-amino-4-imidazolecarboxamide (R04559, EC 4.3.2.2). Catalysed by adenylosuccinate lyase: P40_09400.
10) 1-(5'-Phosphoribosyl)-5-amino-4-imidazolecarboxamide <=> 1-(5'-Phosphoribosyl)-5-formamido-4-imidazolecarboxamide. 10-Formyltetrahydrofolate + 1-(5'-Phosphoribosyl)-5-amino-4-imidazolecarboxamide <=> Tetrahydrofolate + 1-(5'-Phosphoribosyl)-5-formamido-4-imidazolecarboxamide (R04560, EC 2.1.2.3). Catalysed by phosphoribosylaminoimidazolecarboxamide formyltransferase / IMP cyclohydrolase: purH (P40_04820).
11) 1-(5'-Phosphoribosyl)-5-formamido-4-imidazolecarboxamide <=> IMP. IMP + H2O <=> 1-(5'-Phosphoribosyl)-5-formamido-4-imidazolecarboxamide (R01127, EC 3.5.4.10). Catalysed by phosphoribosylaminoimidazolecarboxamide formyltransferase / IMP cyclohydrolase: purH.

[Valine/isoleucine biosynthesis, pyruvate => valine / 2-oxobutanoate => isoleucine (module M00019, complete in this genome)]
1) Pyruvate <=> (S)-2-Acetolactate. (S)-2-Acetolactate + CO2 <=> 2 Pyruvate (R00226, EC 2.2.1.6). Catalysed by acetolactate synthase I/II/III large subunit: P40_15355, P40_17805; acetolactate synthase I/III small subunit: ilvH (P40_17800).
2) (S)-2-Acetolactate <=> 3-Hydroxy-3-methyl-2-oxobutanoic acid (R05071, EC 1.1.1.86). Catalysed by ketol-acid reductoisomerase: P40_17770.
3) 3-Hydroxy-3-methyl-2-oxobutanoic acid => (R)-2,3-Dihydroxy-3-methylbutanoate. (R)-2,3-Dihydroxy-3-methylbutanoate + NADP+ <=> 3-Hydroxy-3-methyl-2-oxobutanoic acid + NADPH + H+ (R04440, EC 1.1.1.86). Catalysed by ketol-acid reductoisomerase: P40_17770.
Alternative to steps 2-3: (S)-2-Acetolactate => (R)-2,3-Dihydroxy-3-methylbutanoate. (R)-2,3-Dihydroxy-3-methylbutanoate + NADP+ <=> (S)-2-Acetolactate + NADPH + H+ (R04439, EC 1.1.1.86). Catalysed by ketol-acid reductoisomerase: P40_17770.
4) (R)-2,3-Dihydroxy-3-methylbutanoate <=> 3-Methyl-2-oxobutanoic acid. (R)-2,3-Dihydroxy-3-methylbutanoate <=> 3-Methyl-2-oxobutanoic acid + H2O (R04441, EC 4.2.1.9). Catalysed by dihydroxy-acid dehydratase: P40_02350, P40_19405.
5) 3-Methyl-2-oxobutanoic acid <=> L-Valine. L-Valine + 2-Oxoglutarate <=> 3-Methyl-2-oxobutanoic acid + L-Glutamate (R01214, EC 2.6.1.42). Catalysed by branched-chain amino acid aminotransferase: P40_02990.
6) New starting compound: 2-Oxobutanoate <=> (S)-2-Aceto-2-hydroxybutanoate. Pyruvate + 2-Oxobutanoate <=> (S)-2-Aceto-2-hydroxybutanoate + CO2 (R08648, EC 2.2.1.6). Catalysed by acetolactate synthase I/II/III large subunit: P40_15355, P40_17805; acetolactate synthase I/III small subunit: ilvH.
7) (S)-2-Aceto-2-hydroxybutanoate <=> (R)-3-Hydroxy-3-methyl-2-oxopentanoate (R05069, EC 1.1.1.86). Catalysed by ketol-acid reductoisomerase: P40_17770.
8) (R)-3-Hydroxy-3-methyl-2-oxopentanoate => (R)-2,3-Dihydroxy-3-methylpentanoate. (R)-2,3-Dihydroxy-3-methylpentanoate + NADP+ <=> (R)-3-Hydroxy-3-methyl-2-oxopentanoate + NADPH + H+ (R05068, EC 1.1.1.86). Catalysed by ketol-acid reductoisomerase: P40_17770.
9) (R)-2,3-Dihydroxy-3-methylpentanoate <=> (S)-3-Methyl-2-oxopentanoic acid. (R)-2,3-Dihydroxy-3-methylpentanoate <=> (S)-3-Methyl-2-oxopentanoic acid + H2O (R05070, EC 4.2.1.9). Catalysed by dihydroxy-acid dehydratase: P40_02350, P40_19405.
10) (S)-3-Methyl-2-oxopentanoic acid <=> L-Isoleucine. L-Isoleucine + 2-Oxoglutarate <=> (S)-3-Methyl-2-oxopentanoic acid + L-Glutamate (R02199, EC 2.6.1.42). Catalysed by branched-chain amino acid aminotransferase: P40_02990.

[Heme biosynthesis, plants and bacteria, glutamate => heme (module M00121, complete in this genome)]
1) L-Glutamate <=> L-Glutamyl-tRNA(Glu). tRNA(Glu) + L-Glutamate + ATP <=> L-Glutamyl-tRNA(Glu) + Diphosphate + AMP (R05578, EC 6.1.1.17). Catalysed by glutamyl-tRNA synthetase: P40_11935.
2) L-Glutamyl-tRNA(Glu) <=> (S)-4-Amino-5-oxopentanoate. L-Glutamyl-tRNA(Glu) + NADPH + H+ <=> (S)-4-Amino-5-oxopentanoate + tRNA(Glu) + NADP+ (R04109, EC 1.2.1.70). Catalysed by glutamyl-tRNA reductase: P40_17055.
3) (S)-4-Amino-5-oxopentanoate <=> 5-Aminolevulinate. 5-Aminolevulinate <=> (S)-4-Amino-5-oxopentanoate (R02272, EC 5.4.3.8). Catalysed by glutamate-1-semialdehyde 2,1-aminomutase: P40_18455.
4) 5-Aminolevulinate <=> Porphobilinogen. 2 5-Aminolevulinate <=> Porphobilinogen + 2 H2O (R00036, EC 4.2.1.24). Catalysed by porphobilinogen synthase: P40_19605.
5) Porphobilinogen <=> Hydroxymethylbilane. 4 Porphobilinogen + H2O <=> Hydroxymethylbilane + 4 Ammonia (R00084, EC 2.5.1.61). Catalysed by hydroxymethylbilane synthase: P40_19455.
6) Hydroxymethylbilane <=> Uroporphyrinogen III. Hydroxymethylbilane <=> Uroporphyrinogen III + H2O (R03165, EC 4.2.1.75). Catalysed by uroporphyrinogen-III synthase: P40_19450.
7) Uroporphyrinogen III <=> Coproporphyrinogen III. Uroporphyrinogen III <=> Coproporphyrinogen III + 4 CO2 (R03197, EC 4.1.1.37). Catalysed by uroporphyrinogen decarboxylase: hemE (P40_19290).
8) Coproporphyrinogen III <=> Protoporphyrinogen IX. Coproporphyrinogen III + Oxygen <=> Protoporphyrinogen IX + 2 CO2 + 2 H2O (R03220, EC 1.3.3.3). Catalysed by coproporphyrinogen III oxidase: P40_00670. Alternatively: Coproporphyrinogen III + 2 S-Adenosyl-L-methionine <=> Protoporphyrinogen IX + 2 CO2 + 2 L-Methionine + 2 5'-Deoxyadenosine (R06895, EC 1.3.98.3). Catalysed by oxygen-independent coproporphyrinogen III oxidase: P40_10990.
9) Protoporphyrinogen IX <=> Protoporphyrin. Protoporphyrinogen IX + 3 Acceptor <=> Protoporphyrin + 3 Reduced acceptor (R12605, EC 1.3.99.-). Catalysed by protoporphyrinogen IX oxidase: P40_18440.
10) Protoporphyrin <=> Heme. Protoporphyrin + Fe2+ <=> Heme + 2 H+ (R00310, EC 4.98.1.1). Catalysed by protoporphyrin/coproporphyrin ferrochelatase: hemH (P40_03415).

[Lysine biosynthesis, succinyl-DAP pathway, aspartate => lysine (module M00016, complete in this genome)]
1) L-Aspartate <=> 4-Phospho-L-aspartate. ATP + L-Aspartate <=> ADP + 4-Phospho-L-aspartate (R00480, EC 2.7.2.4). Catalysed by aspartate kinase: P40_14360.
2) 4-Phospho-L-aspartate <=> L-Aspartate 4-semialdehyde. L-Aspartate 4-semialdehyde + Orthophosphate + NADP+ <=> 4-Phospho-L-aspartate + NADPH + H+ (R02291, EC 1.2.1.11). Catalysed by aspartate-semialdehyde dehydrogenase: P40_12800, P40_12805.
3) L-Aspartate 4-semialdehyde <=> (2S,4S)-4-Hydroxy-2,3,4,5-tetrahydrodipicolinate. L-Aspartate 4-semialdehyde + Pyruvate <=> (2S,4S)-4-Hydroxy-2,3,4,5-tetrahydrodipicolinate + H2O (R10147, EC 4.3.3.7). Catalysed by 4-hydroxy-tetrahydrodipicolinate synthase: P40_03215, P40_15020.
4) (2S,4S)-4-Hydroxy-2,3,4,5-tetrahydrodipicolinate <=> 2,3,4,5-Tetrahydrodipicolinate. 2,3,4,5-Tetrahydrodipicolinate + NAD+ + H2O <=> (2S,4S)-4-Hydroxy-2,3,4,5-tetrahydrodipicolinate + NADH + H+ (R04198, EC 1.17.1.8). Catalysed by 4-hydroxy-tetrahydrodipicolinate reductase: P40_18740. Alternatively: 2,3,4,5-Tetrahydrodipicolinate + NADP+ + H2O <=> (2S,4S)-4-Hydroxy-2,3,4,5-tetrahydrodipicolinate + NADPH + H+ (R04199, EC 1.17.1.8). Catalysed by 4-hydroxy-tetrahydrodipicolinate reductase: P40_18740.
5) 2,3,4,5-Tetrahydrodipicolinate <=> N-Succinyl-2-L-amino-6-oxoheptanedioate. Succinyl-CoA + 2,3,4,5-Tetrahydrodipicolinate + H2O <=> CoA + N-Succinyl-2-L-amino-6-oxoheptanedioate (R04365, EC 2.3.1.117). Catalysed by 2,3,4,5-tetrahydropyridine-2,6-dicarboxylate N-succinyltransferase: P40_09130.
6) N-Succinyl-2-L-amino-6-oxoheptanedioate <=> N-Succinyl-LL-2,6-diaminoheptanedioate. N-Succinyl-LL-2,6-diaminoheptanedioate + 2-Oxoglutarate <=> N-Succinyl-2-L-amino-6-oxoheptanedioate + L-Glutamate (R04475, EC 2.6.1.17). Catalysed by acetylornithine/N-succinyldiaminopimelate aminotransferase: P40_15300.
7) N-Succinyl-LL-2,6-diaminoheptanedioate <=> LL-2,6-Diaminoheptanedioate. N-Succinyl-LL-2,6-diaminoheptanedioate + H2O <=> Succinate + LL-2,6-Diaminoheptanedioate (R02734, EC 3.5.1.18). Catalysed by succinyl-diaminopimelate desuccinylase: P40_09125.
8) LL-2,6-Diaminoheptanedioate <=> meso-2,6-Diaminoheptanedioate (R02735, EC 5.1.1.7). Catalysed by diaminopimelate epimerase: P40_19565.
9) meso-2,6-Diaminoheptanedioate <=> L-Lysine. meso-2,6-Diaminoheptanedioate <=> L-Lysine + CO2 (R00451, EC 4.1.1.20). Catalysed by diaminopimelate decarboxylase: P40_19540.

[Cobalamin biosynthesis, cobyrinate a,c-diamide => cobalamin (module M00122, complete in this genome)]
1) Cob(II)yrinate a,c diamide <=> Adenosyl cobyrinate a,c diamide. 2 ATP + 2 Cob(II)yrinate a,c diamide + [Reduced NADPH---hemoprotein reductase] <=> 2 Triphosphate + 2 Adenosyl cobyrinate a,c diamide + [Oxidized NADPH---hemoprotein reductase] (R12184, EC 2.5.1.17). Catalysed by cob(I)alamin adenosyltransferase: P40_16280; cob(I)alamin adenosyltransferase: P40_20115.
2) Adenosyl cobyrinate a,c diamide <=> Adenosyl cobyrinate hexaamide. Adenosyl cobyrinate a,c diamide + 4 L-Glutamine + 4 ATP + 4 H2O <=> Adenosyl cobyrinate hexaamide + 4 L-Glutamate + 4 Orthophosphate + 4 ADP (R05225, EC 6.3.5.10). Catalysed by adenosylcobyric acid synthase: P40_20110.
3) Adenosyl cobyrinate hexaamide <=> Adenosyl cobinamide. ATP + Adenosyl cobyrinate hexaamide + (R)-1-Aminopropan-2-ol <=> ADP + Orthophosphate + Adenosyl cobinamide (R07302, EC 6.3.1.10). Catalysed by cobalamin biosynthesis protein CobC: P40_20145; adenosylcobinamide-phosphate synthase: P40_20150.
4) Adenosyl cobinamide <=> Adenosyl cobinamide phosphate. Adenosyl cobinamide + ATP <=> Adenosyl cobinamide phosphate + ADP (R05221, EC 2.7.1.156). Catalysed by adenosylcobinamide kinase / adenosylcobinamide-phosphate guanylyltransferase: P40_20205. Alternatively: Adenosyl cobinamide + GTP <=> Adenosyl cobinamide phosphate + GDP (R06558, EC 2.7.1.156). Catalysed by adenosylcobinamide kinase / adenosylcobinamide-phosphate guanylyltransferase: P40_20205.
Alternative to steps 3-4: Adenosyl cobyrinate hexaamide <=> Adenosyl cobinamide phosphate. Adenosyl cobyrinate hexaamide + D-1-Aminopropan-2-ol O-phosphate + ATP <=> Adenosyl cobinamide phosphate + ADP + Orthophosphate (R06529, EC 6.3.1.10). Catalysed by cobalamin biosynthesis protein CobC: P40_20145; adenosylcobinamide-phosphate synthase: P40_20150.
5) Adenosyl cobinamide phosphate <=> Adenosine-GDP-cobinamide. Adenosyl cobinamide phosphate + GTP <=> Adenosine-GDP-cobinamide + Diphosphate (R05222, EC 2.7.7.62). Catalysed by adenosylcobinamide kinase / adenosylcobinamide-phosphate guanylyltransferase: P40_20205.
6) New starting compound: Dimethylbenzimidazole <=> N1-(5-Phospho-alpha-D-ribosyl)-5,6-dimethylbenzimidazole. Nicotinate D-ribonucleotide + Dimethylbenzimidazole <=> Nicotinate + N1-(5-Phospho-alpha-D-ribosyl)-5,6-dimethylbenzimidazole + H+ (R04148, EC 2.4.2.21). Catalysed by nicotinate-nucleotide--dimethylbenzimidazole phosphoribosyltransferase: P40_20155.
7) N1-(5-Phospho-alpha-D-ribosyl)-5,6-dimethylbenzimidazole <=> alpha-Ribazole. N1-(5-Phospho-alpha-D-ribosyl)-5,6-dimethylbenzimidazole + H2O <=> alpha-Ribazole + Orthophosphate (R04594, EC 3.1.3.73). Catalysed by alpha-ribazole phosphatase: P40_20160.
8) Adenosine-GDP-cobinamide + alpha-Ribazole <=> Cobamide coenzyme. Cobamide coenzyme + GMP <=> Adenosine-GDP-cobinamide + alpha-Ribazole (R05223, EC 2.7.8.26). Catalysed by adenosylcobinamide-GDP ribazoletransferase: P40_20165.

[Pimeloyl-ACP biosynthesis, BioC-BioH pathway, malonyl-ACP => pimeloyl-ACP (module M00572, complete in this genome)]
1) Malonyl-[acyl-carrier protein] <=> Malonyl-[acp] methyl ester. S-Adenosyl-L-methionine + Malonyl-[acyl-carrier protein] <=> S-Adenosyl-L-homocysteine + Malonyl-[acp] methyl ester (R09543, EC 2.1.1.197). Catalysed by malonyl-CoA O-methyltransferase: P40_19245.
2) Malonyl-[acp] methyl ester <=> 3-Ketoglutaryl-[acp] methyl ester. Malonyl-[acp] methyl ester + Malonyl-[acyl-carrier protein] <=> 3-Ketoglutaryl-[acp] methyl ester + CO2 + Acyl-carrier protein (R10115, EC 2.3.1.179, 2.3.1.41). Catalysed by 3-oxoacyl-[acyl-carrier-protein] synthase I: P40_07220; 3-oxoacyl-[acyl-carrier-protein] synthase II: P40_13185.
3) 3-Ketoglutaryl-[acp] methyl ester <=> 3-Hydroxyglutaryl-[acp] methyl ester. 3-Ketoglutaryl-[acp] methyl ester + NADPH + H+ <=> 3-Hydroxyglutaryl-[acp] methyl ester + NADP+ (R10116, EC 1.1.1.100). Catalysed by 3-oxoacyl-[acyl-carrier protein] reductase: P40_06375, fabG, P40_07410, P40_09620, P40_09865, P40_11585, P40_15215, P40_16530.
4) 3-Hydroxyglutaryl-[acp] methyl ester <=> Enoylglutaryl-[acp] methyl ester. 3-Hydroxyglutaryl-[acp] methyl ester <=> Enoylglutaryl-[acp] methyl ester + H2O (R10117, EC 4.2.1.59). Catalysed by 3-hydroxyacyl-[acyl-carrier-protein] dehydratase: P40_09210.
5) Enoylglutaryl-[acp] methyl ester <=> Glutaryl-[acp] methyl ester. Enoylglutaryl-[acp] methyl ester + NADPH + H+ <=> Glutaryl-[acp] methyl ester + NADP+ (R10118, EC 1.3.1.10). Catalysed by enoyl-[acyl-carrier protein] reductase I: P40_11410.
6) Glutaryl-[acp] methyl ester <=> 3-Ketopimeloyl-[acp] methyl ester. Glutaryl-[acp] methyl ester + Malonyl-[acyl-carrier protein] <=> 3-Ketopimeloyl-[acp] methyl ester + CO2 + Acyl-carrier protein (R10119, EC 2.3.1.179, 2.3.1.41). Catalysed by 3-oxoacyl-[acyl-carrier-protein] synthase I: P40_07220; 3-oxoacyl-[acyl-carrier-protein] synthase II: P40_13185.
7) 3-Ketopimeloyl-[acp] methyl ester <=> 3-Hydroxypimeloyl-[acp] methyl ester. 3-Ketopimeloyl-[acp] methyl ester + NADPH + H+ <=> 3-Hydroxypimeloyl-[acp] methyl ester + NADP+ (R10120, EC 1.1.1.100). Catalysed by 3-oxoacyl-[acyl-carrier protein] reductase: P40_06375, fabG, P40_07410, P40_09620, P40_09865, P40_11585, P40_15215, P40_16530.
8) 3-Hydroxypimeloyl-[acp] methyl ester <=> Enoylpimeloyl-[acp] methyl ester. 3-Hydroxypimeloyl-[acp] methyl ester <=> Enoylpimeloyl-[acp] methyl ester + H2O (R10121, EC 4.2.1.59). Catalysed by 3-hydroxyacyl-[acyl-carrier-protein] dehydratase: P40_09210.
9) Enoylpimeloyl-[acp] methyl ester <=> Pimeloyl-[acyl-carrier protein] methyl ester. Enoylpimeloyl-[acp] methyl ester + NADPH + H+ <=> Pimeloyl-[acyl-carrier protein] methyl ester + NADP+ (R10122, EC 1.3.1.10). Catalysed by enoyl-[acyl-carrier protein] reductase I: P40_11410.
10) Pimeloyl-[acyl-carrier protein] methyl ester <=> Pimeloyl-[acyl-carrier protein]. Pimeloyl-[acyl-carrier protein] methyl ester + H2O <=> Pimeloyl-[acyl-carrier protein] + Methanol (R09725, EC 3.1.1.85). Catalysed by pimeloyl-[acyl-carrier protein] methyl ester esterase: P40_19250.

[Riboflavin biosynthesis, plants and bacteria, GTP => riboflavin/FMN/FAD (module M00125, complete in this genome)]
1) GTP <=> 2,5-Diamino-6-(5-phospho-D-ribosylamino)pyrimidin-4(3H)-one. GTP + 4 H2O <=> Formate + 2,5-Diamino-6-(5-phospho-D-ribosylamino)pyrimidin-4(3H)-one + 2 Orthophosphate (R00425, EC 3.5.4.25). Catalysed by 3,4-dihydroxy 2-butanone 4-phosphate synthase / GTP cyclohydrolase II: P40_04055.
2) 2,5-Diamino-6-(5-phospho-D-ribosylamino)pyrimidin-4(3H)-one <=> 5-Amino-6-(5'-phosphoribosylamino)uracil. 2,5-Diamino-6-(5-phospho-D-ribosylamino)pyrimidin-4(3H)-one + H2O <=> 5-Amino-6-(5'-phosphoribosylamino)uracil + Ammonia (R03459, EC 3.5.4.26). Catalysed by diaminohydroxyphosphoribosylaminopyrimidine deaminase / 5-amino-6-(5-phosphoribosylamino)uracil reductase: P40_03840.
3) 5-Amino-6-(5'-phosphoribosylamino)uracil <=> 5-Amino-6-(5'-phospho-D-ribitylamino)uracil. 5-Amino-6-(5'-phospho-D-ribitylamino)uracil + NADP+ <=> 5-Amino-6-(5'-phosphoribosylamino)uracil + NADPH + H+ (R03458, EC 1.1.1.193). Catalysed by diaminohydroxyphosphoribosylaminopyrimidine deaminase / 5-amino-6-(5-phosphoribosylamino)uracil reductase: P40_03840.
4) 5-Amino-6-(5'-phospho-D-ribitylamino)uracil <=> 5-Amino-6-(1-D-ribitylamino)uracil. 5-Amino-6-(5'-phospho-D-ribitylamino)uracil + H2O <=> 5-Amino-6-(1-D-ribitylamino)uracil + Orthophosphate (R07280, EC 3.1.3.104). Catalysed by FMN hydrolase / 5-amino-6-(5-phospho-D-ribitylamino)uracil phosphatase: P40_19580.
5) New starting compound: D-Ribulose 5-phosphate <=> L-3,4-Dihydroxybutan-2-one 4-phosphate. D-Ribulose 5-phosphate <=> L-3,4-Dihydroxybutan-2-one 4-phosphate + Formate (R07281, EC 4.1.99.12). Catalysed by 3,4-dihydroxy 2-butanone 4-phosphate synthase / GTP cyclohydrolase II: P40_04055.
6) 5-Amino-6-(1-D-ribitylamino)uracil + L-3,4-Dihydroxybutan-2-one 4-phosphate <=> 6,7-Dimethyl-8-(D-ribityl)lumazine. 5-Amino-6-(1-D-ribitylamino)uracil + L-3,4-Dihydroxybutan-2-one 4-phosphate <=> 6,7-Dimethyl-8-(D-ribityl)lumazine + 2 H2O + Orthophosphate (R04457, EC 2.5.1.78). Catalysed by 6,7-dimethyl-8-ribityllumazine synthase: P40_03540, ribH (P40_04060).
7) 6,7-Dimethyl-8-(D-ribityl)lumazine <=> Riboflavin. 2 6,7-Dimethyl-8-(D-ribityl)lumazine <=> Riboflavin + 5-Amino-6-(1-D-ribitylamino)uracil (R00066, EC 2.5.1.9). Catalysed by riboflavin synthase: P40_04050.
8) Riboflavin <=> FMN. ATP + Riboflavin <=> ADP + FMN (R00549, EC 2.7.1.26). Catalysed by riboflavin kinase / FMN adenylyltransferase: P40_17920.
9) FMN <=> FAD. ATP + FMN <=> Diphosphate + FAD (R00161, EC 2.7.7.2). Catalysed by riboflavin kinase / FMN adenylyltransferase: P40_17920.

[Histidine biosynthesis, PRPP => histidine (module M00026, complete in this genome)]
1) 5-Phospho-alpha-D-ribose 1-diphosphate <=> 1-(5-Phospho-D-ribosyl)-ATP. 1-(5-Phospho-D-ribosyl)-ATP + Diphosphate <=> ATP + 5-Phospho-alpha-D-ribose 1-diphosphate (R01071, EC 2.4.2.17). Catalysed by ATP phosphoribosyltransferase: hisG (P40_16755); ATP phosphoribosyltransferase regulatory subunit: hisZ (P40_03660).
2) 1-(5-Phospho-D-ribosyl)-ATP <=> Phosphoribosyl-AMP. 1-(5-Phospho-D-ribosyl)-ATP + H2O <=> Phosphoribosyl-AMP + Diphosphate (R04035, EC 3.6.1.31). Catalysed by phosphoribosyl-ATP pyrophosphohydrolase: P40_02940.
3) Phosphoribosyl-AMP <=> 5-(5-Phospho-D-ribosylaminoformimino)-1-(5-phosphoribosyl)-imidazole-4-carboxamide. Phosphoribosyl-AMP + H2O <=> 5-(5-Phospho-D-ribosylaminoformimino)-1-(5-phosphoribosyl)-imidazole-4-carboxamide (R04037, EC 3.5.4.19). Catalysed by phosphoribosyl-AMP cyclohydrolase: P40_04240.
4) 5-(5-Phospho-D-ribosylaminoformimino)-1-(5-phosphoribosyl)-imidazole-4-carboxamide <=> N-(5'-Phospho-D-1'-ribulosylformimino)-5-amino-1-(5''-phospho-D-ribosyl)-4-imidazolecarboxamide (R04640, EC 5.3.1.16). Catalysed by phosphoribosylformimino-5-aminoimidazole carboxamide ribotide isomerase: P40_02730.
5) N-(5'-Phospho-D-1'-ribulosylformimino)-5-amino-1-(5''-phospho-D-ribosyl)-4-imidazolecarboxamide <=> D-erythro-1-(Imidazol-4-yl)glycerol 3-phosphate. N-(5'-Phospho-D-1'-ribulosylformimino)-5-amino-1-(5''-phospho-D-ribosyl)-4-imidazolecarboxamide + L-Glutamine <=> D-erythro-1-(Imidazol-4-yl)glycerol 3-phosphate + 1-(5'-Phosphoribosyl)-5-amino-4-imidazolecarboxamide + L-Glutamate (R04558, EC 4.3.2.10). Catalysed by imidazole glycerol-phosphate synthase subunit HisF: P40_02735; imidazole glycerol-phosphate synthase subunit HisH: hisH (P40_02725).
6) D-erythro-1-(Imidazol-4-yl)glycerol 3-phosphate <=> 3-(Imidazol-4-yl)-2-oxopropyl phosphate. D-erythro-1-(Imidazol-4-yl)glycerol 3-phosphate <=> 3-(Imidazol-4-yl)-2-oxopropyl phosphate + H2O (R03457, EC 4.2.1.19). Catalysed by imidazoleglycerol-phosphate dehydratase: P40_02720.
7) 3-(Imidazol-4-yl)-2-oxopropyl phosphate <=> L-Histidinol phosphate. L-Histidinol phosphate + 2-Oxoglutarate <=> 3-(Imidazol-4-yl)-2-oxopropyl phosphate + L-Glutamate (R03243, EC 2.6.1.9). Catalysed by histidinol-phosphate aminotransferase: P40_13820, P40_16745.
8) L-Histidinol phosphate <=> L-Histidinol. Reaction R03013. No gene is listed for this step.
9) L-Histidinol <=> L-Histidinal. L-Histidinol + NAD+ <=> L-Histidinal + NADH + H+ (R03012, EC 1.1.1.23). Catalysed by histidinol dehydrogenase: P40_16750.
10) L-Histidinal <=> L-Histidine. L-Histidinal + H2O + NAD+ <=> L-Histidine + NADH + H+ (R01163, EC 1.1.1.23). Catalysed by histidinol dehydrogenase: P40_16750.

[Leucine degradation, leucine => acetoacetate + acetyl-CoA (module M00036, complete in this genome)]
1) L-Leucine <=> 4-Methyl-2-oxopentanoate. L-Leucine + 2-Oxoglutarate <=> 4-Methyl-2-oxopentanoate + L-Glutamate (R01090, EC 2.6.1.42). Catalysed by branched-chain amino acid aminotransferase: P40_02990.
2) 4-Methyl-2-oxopentanoate + Enzyme N6-(lipoyl)lysine => [Dihydrolipoyllysine-residue (2-methylpropanoyl)transferase] S-(3-methylbutanoyl)dihydrolipoyllysine. 4-Methyl-2-oxopentanoate + Thiamin diphosphate <=> 3-Methyl-1-hydroxybutyl-ThPP + CO2 (R07601, EC 1.2.4.4). Catalysed by 2-oxoisovalerate dehydrogenase E1 component subunit alpha: P40_08735; 2-oxoisovalerate dehydrogenase E1 component subunit beta: P40_08730. Then: 3-Methyl-1-hydroxybutyl-ThPP + Enzyme N6-(lipoyl)lysine <=> [Dihydrolipoyllysine-residue (2-methylpropanoyl)transferase] S-(3-methylbutanoyl)dihydrolipoyllysine + Thiamin diphosphate (R07602, EC 1.2.4.4). Catalysed by 2-oxoisovalerate dehydrogenase E1 component subunit alpha: P40_08735; 2-oxoisovalerate dehydrogenase E1 component subunit beta: P40_08730.
3) [Dihydrolipoyllysine-residue (2-methylpropanoyl)transferase] S-(3-methylbutanoyl)dihydrolipoyllysine <=> 3-Methylbutanoyl-CoA + Enzyme N6-(dihydrolipoyl)lysine. 3-Methylbutanoyl-CoA + Enzyme N6-(dihydrolipoyl)lysine <=> CoA + [Dihydrolipoyllysine-residue (2-methylpropanoyl)transferase] S-(3-methylbutanoyl)dihydrolipoyllysine (R04097, EC 2.3.1.168). Catalysed by 2-oxoisovalerate dehydrogenase E2 component (dihydrolipoyl transacylase): P40_08725.
4) Enzyme N6-(dihydrolipoyl)lysine <=> Enzyme N6-(lipoyl)lysine. Reaction R07618 (P40_12960), as in step 6 of module M00009.
5) From the product of step 3: 3-Methylbutanoyl-CoA <=> 3-Methylcrotonyl-CoA. 3-Methylbutanoyl-CoA + FAD <=> 3-Methylcrotonyl-CoA + FADH2 (R04095, EC 1.3.8.4, 1.3.8.7). Catalysed by acyl-CoA dehydrogenase: P40_00610, P40_02230, P40_02685, P40_04490, P40_06830, P40_07640, P40_09615, P40_09645, P40_09890, P40_11635, P40_12000, P40_13950, P40_16635, P40_19175, P40_20530; isovaleryl-CoA dehydrogenase: P40_11850.
6) 3-Methylcrotonyl-CoA <=> 3-Methylglutaconyl-CoA. ATP + 3-Methylcrotonyl-CoA + HCO3- <=> ADP + Orthophosphate + 3-Methylglutaconyl-CoA (R04138, EC 6.4.1.4). Catalysed by 3-methylcrotonyl-CoA carboxylase alpha subunit: P40_11865; 3-methylcrotonyl-CoA carboxylase beta subunit: P40_11855.
7) 3-Methylglutaconyl-CoA <=> (S)-3-Hydroxy-3-methylglutaryl-CoA. (S)-3-Hydroxy-3-methylglutaryl-CoA <=> 3-Methylglutaconyl-CoA + H2O (R02085, EC 4.2.1.18). Catalysed by methylglutaconyl-CoA hydratase: P40_11860.
8) (S)-3-Hydroxy-3-methylglutaryl-CoA <=> Acetoacetate. (S)-3-Hydroxy-3-methylglutaryl-CoA <=> Acetyl-CoA + Acetoacetate (R01360, EC 4.1.3.4). Catalysed by hydroxymethylglutaryl-CoA lyase: P40_00470.

[Ubiquinone biosynthesis, prokaryotes, chorismate (+ polyprenyl-PP) => ubiquinol (module M00117, complete in this genome)]
1) Chorismate <=> 4-Hydroxybenzoate. 4-Hydroxybenzoate + Pyruvate <=> Chorismate (R01302, EC 4.1.3.40). Catalysed by chorismate lyase: P40_21185.
2) 4-Hydroxybenzoate + all-trans-Polyprenyl diphosphate <=> 4-Hydroxy-3-polyprenylbenzoate. all-trans-Polyprenyl diphosphate + 4-Hydroxybenzoate <=> 4-Hydroxy-3-polyprenylbenzoate + Diphosphate (R05000, EC 2.5.1.39). Catalysed by 4-hydroxybenzoate polyprenyltransferase: ubiA (P40_21190).
3) 4-Hydroxy-3-polyprenylbenzoate <=> 2-Polyprenylphenol. 2-Polyprenylphenol + CO2 <=> 4-Hydroxy-3-polyprenylbenzoate (R04985, EC 4.1.1.98). Catalysed by 4-hydroxy-3-polyprenylbenzoate decarboxylase: P40_19655; flavin prenyltransferase: P40_05010.
4) 2-Polyprenylphenol <=> 2-Polyprenyl-6-hydroxyphenol. 2-Polyprenylphenol + NADPH + H+ + Oxygen <=> 2-Polyprenyl-6-hydroxyphenol + NADP+ + H2O (R08768, EC 1.14.13.240). Catalysed by 2-polyprenylphenol 6-hydroxylase: P40_01370.
5) 2-Polyprenyl-6-hydroxyphenol <=> 2-Polyprenyl-6-methoxyphenol. 2-Polyprenyl-6-hydroxyphenol + S-Adenosyl-L-methionine <=> 2-Polyprenyl-6-methoxyphenol + S-Adenosyl-L-homocysteine (R08769, EC 2.1.1.222). Catalysed by 2-polyprenyl-6-hydroxyphenyl methylase / 3-demethylubiquinone-9 3-methyltransferase: P40_13845.
6) 2-Polyprenyl-6-methoxyphenol <=> 2-Methoxy-6-all-trans-polyprenyl-1,4-benzoquinol. 2-Polyprenyl-6-methoxyphenol + Oxygen <=> 2-Methoxy-6-all-trans-polyprenyl-1,4-benzoquinol + H2O (R12658, EC 1.14.13.-). Catalysed by 2-octaprenyl-6-methoxyphenol hydroxylase: P40_01365.
7) 2-Methoxy-6-all-trans-polyprenyl-1,4-benzoquinol <=> 5-Methoxy-2-methyl-3-(all-trans-polyprenyl)benzene-1,4-diol. S-Adenosyl-L-methionine + 2-Methoxy-6-all-trans-polyprenyl-1,4-benzoquinol <=> S-Adenosyl-L-homocysteine + 5-Methoxy-2-methyl-3-(all-trans-polyprenyl)benzene-1,4-diol (R09737, EC 2.1.1.201). Catalysed by demethylmenaquinone methyltransferase / 2-methoxy-6-polyprenyl-1,4-benzoquinol methylase: P40_02955.
8) 5-Methoxy-2-methyl-3-(all-trans-polyprenyl)benzene-1,4-diol <=> 3-Demethylubiquinol. 5-Methoxy-2-methyl-3-(all-trans-polyprenyl)benzene-1,4-diol + Reduced acceptor + Oxygen <=> 3-Demethylubiquinol + Acceptor + H2O (R12067, EC 1.14.99.60). Catalysed by 3-demethoxyubiquinol 3-hydroxylase: P40_04795.
9) 3-Demethylubiquinol <=> Ubiquinol. S-Adenosyl-L-methionine + 3-Demethylubiquinol <=> S-Adenosyl-L-homocysteine + Ubiquinol (R12657, EC 2.1.1.64). Catalysed by 2-polyprenyl-6-hydroxyphenyl methylase / 3-demethylubiquinone-9 3-methyltransferase: P40_13845.

[Methylcitrate cycle (module M00982, complete in this genome)]
1) Oxaloacetate + Propanoyl-CoA <=> 2-Methylcitrate. 2-Methylcitrate + CoA <=> Propanoyl-CoA + Oxaloacetate + H2O (R00931, EC 2.3.3.5). Catalysed by 2-methylcitrate synthase: P40_11340.
2) 2-Methylcitrate <=> 2-Methyl-trans-aconitate. 2-Methylcitrate <=> 2-Methyl-trans-aconitate + H2O (R11263, EC 4.2.1.117). Catalysed by 2-methylcitrate dehydratase (2-methyl-trans-aconitate forming): P40_11335.
3) 2-Methyl-trans-aconitate <=> (Z)-But-2-ene-1,2,3-tricarboxylate (R11264, EC 5.3.3.-). Catalysed by 2-methylaconitate isomerase: P40_11330.
Alternative to steps 2-3: 2-Methylcitrate <=> (Z)-But-2-ene-1,2,3-tricarboxylate. 2-Methylcitrate <=> (Z)-But-2-ene-1,2,3-tricarboxylate + H2O (R04424, EC 4.2.1.79). Catalysed by 2-methylcitrate dehydratase: prpD (P40_11325).
4) (Z)-But-2-ene-1,2,3-tricarboxylate <=> (2S,3R)-3-Hydroxybutane-1,2,3-tricarboxylate. (2S,3R)-3-Hydroxybutane-1,2,3-tricarboxylate <=> (Z)-But-2-ene-1,2,3-tricarboxylate + H2O (R04425, EC 4.2.1.99). Catalysed by aconitate hydratase 2 / 2-methylisocitrate dehydratase: P40_11540; aconitate hydratase A / 2-methylisocitrate dehydratase: P40_15475.
5) (2S,3R)-3-Hydroxybutane-1,2,3-tricarboxylate <=> Succinate. (2S,3R)-3-Hydroxybutane-1,2,3-tricarboxylate <=> Pyruvate + Succinate (R00409, EC 4.1.3.30). Catalysed by isocitrate/methylisocitrate lyase: P40_15870; methylisocitrate lyase: prpB (P40_11345).
6) Succinate <=> Fumarate. Reaction R02164 (sdhA, sdhB, P40_12990, P40_12985), as in step 8 of module M00009.
7) Fumarate <=> (S)-Malate. Reaction R01082 (P40_12455, aspA), as in step 9 of module M00009.
8) (S)-Malate <=> Oxaloacetate. Reaction R00342 (P40_11820), as in step 10 of module M00009.

[Deoxyribonucleotide biosynthesis, ADP/GDP/CDP/UDP => dATP/dGTP/dCTP/dUTP (module M00053, complete in this genome)]
1) ADP <=> dADP. dADP + Thioredoxin disulfide + H2O <=> Thioredoxin + ADP (R02017, EC 1.17.4.1). Catalysed by ribonucleoside-diphosphate reductase alpha chain: P40_15340; ribonucleoside-diphosphate reductase beta chain: P40_15345.
2) dADP <=> dATP. ATP + dADP <=> ADP + dATP (R01137, EC 2.7.4.6). Catalysed by nucleoside-diphosphate kinase: P40_05690.
3) New starting compound: GDP <=> dGDP. dGDP + Thioredoxin disulfide + H2O <=> GDP + Thioredoxin (R02019, EC 1.17.4.1). Catalysed by ribonucleoside-diphosphate reductase alpha chain: P40_15340; ribonucleoside-diphosphate reductase beta chain: P40_15345.
4) dGDP <=> dGTP. ATP + dGDP <=> ADP + dGTP (R01857, EC 2.7.4.6). Catalysed by nucleoside-diphosphate kinase: P40_05690.
5) New starting compound: CDP <=> dCDP. dCDP + Thioredoxin disulfide + H2O <=> Thioredoxin + CDP (R02024, EC 1.17.4.1). Catalysed by ribonucleoside-diphosphate reductase alpha chain: P40_15340; ribonucleoside-diphosphate reductase beta chain: P40_15345.
6) dCDP <=> dCTP. ATP + dCDP <=> ADP + dCTP (R02326, EC 2.7.4.6). Catalysed by nucleoside-diphosphate kinase: P40_05690.
7) New starting compound: UDP <=> dUDP. dUDP + Thioredoxin disulfide + H2O <=> Thioredoxin + UDP (R02018, EC 1.17.4.1). Catalysed by ribonucleoside-diphosphate reductase alpha chain: P40_15340; ribonucleoside-diphosphate reductase beta chain: P40_15345.
8) dUDP <=> dUTP. ATP + dUDP <=> ADP + dUTP (R02331, EC 2.7.4.6). Catalysed by nucleoside-diphosphate kinase: P40_05690.

[Siroheme biosynthesis, glutamyl-tRNA => siroheme (module M00846, complete in this genome)]
1) L-Glutamyl-tRNA(Glu) <=> (S)-4-Amino-5-oxopentanoate. Reaction R04109 (P40_17055), as in step 2 of module M00121.
2) (S)-4-Amino-5-oxopentanoate <=> 5-Aminolevulinate. Reaction R02272 (P40_18455), as in step 3 of module M00121.
3) 5-Aminolevulinate <=> Porphobilinogen. Reaction R00036 (P40_19605), as in step 4 of module M00121.
4) Porphobilinogen <=> Hydroxymethylbilane. Reaction R00084 (P40_19455), as in step 5 of module M00121.
5) Hydroxymethylbilane <=> Uroporphyrinogen III. Reaction R03165 (P40_19450), as in step 6 of module M00121.
